One subsystem of Model Exported from COBRA Toolbox (gksuraishkumar/SPUM), a genome-scale metabolic model of an organism or community that the file does not name: 1139 reactions and 797 genes (part 5 of 6).

reaction | equation | compartment | EC | gene rule | PMID
biotin synthetase | S-Adenosyl-L-methionine + Dethiobiotin + Sulfur -> H+ + L-Methionine + Biotin + 5-Deoxyadenosine | cytoplasm | 2.8.1.6 | COBRAProtein582 | -
biotin---[biotin carboxyl-carrier protein] ligase | ATP + Biotin -> Diphosphate + Biotinyl-5'-AMP | cytoplasm | 6.3.4.15 | COBRAProtein1084 | -
ubiquinone/menaquinone biosynthesis methyltransferase | S-Adenosyl-L-methionine + 2-Phytyl-1,4-naphthoquinone -> H+ + S-Adenosyl-L-homocysteine + Phylloquinone | cytoplasm | 2.1.1.163 | COBRAProtein651 | -
lipoyl synthase | 2 S-Adenosyl-L-methionine + 2 Sulfurdonor + ProteinN6-(octanoyl)lysine -> 2 L-Methionine + 2 5-Deoxyadenosine + ProteinN6-(lipoyl)lysine | cytoplasm | 2.8.1.8 | COBRAProtein583 | -
acyl-CoA dehydrogenase | FAD + Hexanoyl-CoA -> FADH2 + trans-Hex-2-enoyl-CoA | cytoplasm | 1.3.8.7 | COBRAProtein109 | -
enoyl-CoA hydratase | H2O + trans-Hex-2-enoyl-CoA <-> (S)-Hydroxyhexanoyl-CoA | cytoplasm | 4.2.1.17 | COBRAProtein110 | -
3-hydroxyacyl-CoA dehydrogenase | NAD+ + (S)-Hydroxyhexanoyl-CoA <-> NADH + H+ + 3-Oxohexanoyl-CoA | cytoplasm | 1.1.1.35 | COBRAProtein111 | -
acyl-CoA dehydrogenase (hexanoyl-CoA) | NADH + H+ + trans-Hex-2-enoyl-CoA -> NAD+ + Hexanoyl-CoA | cytoplasm | 1.3.8.7 | COBRAProtein109 | -
acyl-CoA dehydrogenase | FAD + Decanoyl-CoA -> FADH2 + trans-Dec-2-enoyl-CoA | cytoplasm | 1.3.8.7 | COBRAProtein109 | -
enoyl-CoA hydratase | H2O + trans-Dec-2-enoyl-CoA <-> (S)-Hydroxydecanoyl-CoA | cytoplasm | 4.2.1.17 | COBRAProtein110 | -
acyl-CoA dehydrogenase (decanoyl-CoA) | NADH + H+ + trans-Dec-2-enoyl-CoA -> NAD+ + Decanoyl-CoA | cytoplasm | 1.3.8.7 | COBRAProtein109 | -
acyl-CoA dehydrogenase | FAD + Lauroyl-CoA -> FADH2 + 2-trans-Dodecenoyl-CoA | cytoplasm | 1.3.8.7 | COBRAProtein109 | -
enoyl-CoA hydratase | H2O + 2-trans-Dodecenoyl-CoA <-> (S)-3-Hydroxydodecanoyl-CoA | cytoplasm | 4.2.1.17 | COBRAProtein110 | -
3-hydroxyacyl-CoA dehydrogenase | NAD+ + (S)-3-Hydroxydodecanoyl-CoA <-> NADH + H+ + 3-Oxododecanoyl-CoA | cytoplasm | 1.1.1.35 | COBRAProtein111 | -
acyl-CoA dehydrogenase (dodecanoyl-CoA) | NADH + H+ + 2-trans-Dodecenoyl-CoA -> NAD+ + Lauroyl-CoA | cytoplasm | 1.3.8.7 | COBRAProtein109 | -
acyl-CoA dehydrogenase | FAD + tetradecanoyl-CoA(C14:0CoA) -> 4 H+ + FADH2 + trans-Tetradec-2-enoyl-CoA | cytoplasm | 1.3.8.7 | COBRAProtein109 | -
enoyl-CoA hydratase | H2O + trans-Tetradec-2-enoyl-CoA <-> (S)-3-Hydroxytetradecanoyl-CoA | cytoplasm | 4.2.1.17 | COBRAProtein110 | -
3-hydroxyacyl-CoA dehydrogenase | NAD+ + (S)-3-Hydroxytetradecanoyl-CoA <-> NADH + H+ + 3-Oxotetradecanoyl-CoA | cytoplasm | 1.1.1.35 | COBRAProtein111 | 126154, 2894831
acyl-CoA dehydrogenase (tetradecanoyl-CoA) | NADH + 5 H+ + trans-Tetradec-2-enoyl-CoA -> NAD+ + tetradecanoyl-CoA(C14:0CoA) | cytoplasm | 1.3.8.7 | COBRAProtein109 | -
myristoyl-glycerol-3-phosphate O-acyltransferase | sn-Glycerol3-phosphate + tetradecanoyl-CoA(C14:0CoA) -> CoA + 1-tetradecanoyl-sn-glycerol 3-phosphate | cytoplasm | 2.3.1.15 | COBRAProtein490 or COBRAProtein489 or COBRAProtein491 | -
myristoyl-1-acylglycerol-3-phosphate O-acyltransferase | tetradecanoyl-CoA(C14:0CoA) + 1-tetradecanoyl-sn-glycerol 3-phosphate -> CoA + 1,2-ditetradecanoyl-sn-glycerol 3-phosphate | cytoplasm | 2.3.1.51 | COBRAProtein493 or COBRAProtein492 | -
diacylglycerol kinase (n-C16:0) | ATP + 1,2-Diacyl-sn-glycerol ditetradecanoyl <-> ADP + 1,2-ditetradecanoyl-sn-glycerol 3-phosphate | cytoplasm | 2.7.1.107 | COBRAProtein501 | -
acyl-CoA dehydrogenase | FAD + Octanoyl-CoA -> FADH2 + trans-Oct-2-enoyl-CoA | cytoplasm | 1.3.8.7 | COBRAProtein109 | -
enoyl-CoA hydratase | H2O + trans-Oct-2-enoyl-CoA <-> (S)-Hydroxyoctanoyl-CoA | cytoplasm | 4.2.1.17 | COBRAProtein110 | -
3-hydroxyacyl-CoA dehydrogenase | NAD+ + (S)-Hydroxyoctanoyl-CoA <-> NADH + H+ + 3-Oxooctanoyl-CoA | cytoplasm | 1.1.1.35 | COBRAProtein111 | -
acyl-CoA dehydrogenase (octanoyl-CoA) | NADH + H+ + trans-Oct-2-enoyl-CoA -> NAD+ + 8-Amino-7-oxononanoate | cytoplasm | 1.3.8.7 | COBRAProtein109 | -
omega-amidase | H2O + 2-Oxoglutaramate -> Ammonia + 2-Oxoglutarate | cytoplasm | 3.5.1.3 | COBRAProtein1029 or COBRAProtein1028 | -
2-succinyl-5-enolpyruvyl-6-hydroxy-3-cyclohexene-1-carboxylate synthase | H+ + 2-Oxoglutarate + Isochorismate -> CO2 + 2-Succinyl-5-enolpyruvyl-6-hydroxy-3-cyclohexene-1-carboxylate | cytoplasm | 2.2.1.9 | COBRAProtein644 | -
2-succinyl-6-hydroxy-2,4-cyclohexadiene-1-carboxylate synthase | 2-Succinyl-5-enolpyruvyl-6-hydroxy-3-cyclohexene-1-carboxylate -> Pyruvate + (1R,6R)-6-Hydroxy-2-succinylcyclohexa-2,4-diene-1-carboxylate | cytoplasm | 4.2.99.20 | COBRAProtein645 | -
O-succinylbenzoate synthase | (1R,6R)-6-Hydroxy-2-succinylcyclohexa-2,4-diene-1-carboxylate -> H2O + 2-Succinylbenzoate | cytoplasm | 4.2.1.113 | COBRAProtein647 or COBRAProtein646 | -
O-succinylbenzoic acid-CoA ligase | ATP + CoA + 2-Succinylbenzoate -> AMP + Diphosphate + 2-Succinylbenzoyl-CoA | cytoplasm | 6.2.1.26 | COBRAProtein648 | -
naphthoate synthase | H+ + 2-Succinylbenzoyl-CoA <-> H2O + 1,4-Dihydroxy-2-naphthoyl-CoA | cytoplasm | 4.1.3.36 | COBRAProtein649 | -
1,4-dihydroxy-2-naphthoyl-CoA hydrolase | H2O + 1,4-Dihydroxy-2-naphthoyl-CoA -> H+ + CoA + 1,4-Dihydroxy-2-naphthoate | cytoplasm | 3.1.2.28 | - | -
1,4-dihydroxy-2-naphthoate octaprenyltransferase | 1,4-Dihydroxy-2-naphthoate + Phytyldiphosphate -> H+ + Diphosphate + CO2 + 2-Phytyl-1,4-naphthoquinone | cytoplasm | 2.5.1.0 | COBRAProtein650 | 9660189, 12195810
2-oxoglutarate dehydrogenase | NAD+ + 2-Oxoglutarate + CoA -> NADH + CO2 + Succinyl-CoA | cytoplasm | - | (COBRAProtein43 or COBRAProtein44) and COBRAProtein273 and COBRAProtein272 | -
thiosulfate sulfurtransferase | Thiosulfate + Cyanideion -> Sulfite + Thiocyanate | cytoplasm | 2.8.1.1 | COBRAProtein68 | -
phosphatidylserine syntase (n-C18:0) | L-Serine + CDP-1,2-dioctadecanoylglycerol -> H+ + CMP + phosphatidylserine dioctadecanoyl | cytoplasm | 2.7.8.8 | COBRAProtein495 and COBRAProtein496 | -
phosphatidylserine syntase (n-C14:0) | 2 H+ + phosphatidylserine dioctadecanoyl <-> CO2 + phosphatidylethanolamine dioctadecanoyl | cytoplasm | 2.7.8.8 | COBRAProtein495 and COBRAProtein496 | -
Palmitoyl-CoA:oxygen 2-oxidoreductase | FAD + palmitoyl-CoA(n-C16:0CoA) -> FADH2 + trans-Hexadec-2-enoyl-CoA | cytoplasm | 1.3.8.7 | COBRAProtein109 | -
enoyl-CoA hydratase | H2O + trans-Hexadec-2-enoyl-CoA <-> (S)-3-Hydroxyhexadecanoyl-CoA | cytoplasm | 4.2.1.17 | COBRAProtein110 | -
3-hydroxyacyl-CoA dehydrogenase | NAD+ + (S)-3-Hydroxyhexadecanoyl-CoA <-> NADH + H+ + 3-Oxopalmitoyl-CoA | cytoplasm | 1.1.1.35 | COBRAProtein111 | 126154, 6768707
palmitoyl-CoA:electron-transfer flavoprotein 2,3-oxidoreductase | NADH + H+ + trans-Hexadec-2-enoyl-CoA -> NAD+ + palmitoyl-CoA(n-C16:0CoA) | cytoplasm | 1.3.8.7 | COBRAProtein109 | -
palmitoyl-glycerol-3-phosphate O-acyltransferase | sn-Glycerol3-phosphate + palmitoyl-CoA(n-C16:0CoA) -> CoA + 1-hexadecanoyl-sn-glycerol 3-phosphate | cytoplasm | 2.3.1.15 | COBRAProtein490 or COBRAProtein489 or COBRAProtein491 | -
palmitoyl-1-acylglycerol-3-phosphate O-acyltransferase | palmitoyl-CoA(n-C16:0CoA) + 1-hexadecanoyl-sn-glycerol 3-phosphate -> CoA + 1,2-dihexadecanoyl-sn-glycerol 3-phosphate | cytoplasm | 2.3.1.51 | COBRAProtein493 or COBRAProtein492 | -
diacylglycerol kinase (n-C18:0) | ATP + 1,2-Diacyl-sn-glycerol dihexadecanoyl <-> ADP + 1,2-dihexadecanoyl-sn-glycerol 3-phosphate | cytoplasm | 2.7.1.107 | COBRAProtein501 | -
isohexadecanoyl-glycerol-3-phosphate O-acyltransferase | sn-Glycerol3-phosphate + fa6coa -> CoA + 1-isohexadecanoyl-sn-glycerol 3-phosphate | cytoplasm | 2.3.1.15 | COBRAProtein490 or COBRAProtein489 or COBRAProtein491 | -
isohexadecanoyl-1-acylglycerol-3-phosphate O-acyltransferase | fa6coa + 1-isohexadecanoyl-sn-glycerol 3-phosphate -> CoA + 1,2-diisohexadecanoyl-sn-glycerol 3-phosphate | cytoplasm | 2.3.1.51 | COBRAProtein493 or COBRAProtein492 | -
isohexadecanoyl-Diacylglycerol kinase | ATP + 1,2-Diisohexadecanoyl-sn-glycerol <-> ADP + 1,2-diisohexadecanoyl-sn-glycerol 3-phosphate | cytoplasm | 2.7.1.107 | COBRAProtein501 | -
isotetradecanoyl-glycerol-3-phosphate O-acyltransferase | sn-Glycerol3-phosphate + fa1coa -> CoA + 1-isotetradecanoyl-sn-glycerol 3-phosphate | cytoplasm | 2.3.1.15 | COBRAProtein490 or COBRAProtein489 or COBRAProtein491 | -
isotetradecanoyl-1-acylglycerol-3-phosphate O-acyltransferase | fa1coa + 1-isotetradecanoyl-sn-glycerol 3-phosphate -> CoA + 1,2-diisotetradecanoyl-sn-glycerol 3-phosphate | cytoplasm | 2.3.1.51 | COBRAProtein493 or COBRAProtein492 | -
isotetradecanoyl-Diacylglycerol kinase | ATP + 1,2-Diisotetradecanoyl-sn-glycerol <-> ADP + 1,2-diisotetradecanoyl-sn-glycerol 3-phosphate | cytoplasm | 2.7.1.107 | COBRAProtein501 | -
isoheptadecanoyl-glycerol-3-phosphate O-acyltransferase | sn-Glycerol3-phosphate + fa11coa -> CoA + 1-isoheptadecanoyl-sn-glycerol 3-phosphate | cytoplasm | 2.3.1.15 | COBRAProtein490 or COBRAProtein489 or COBRAProtein491 | -
isoheptadecanoyl-1-acylglycerol-3-phosphate O-acyltransferase | fa11coa + 1-isoheptadecanoyl-sn-glycerol 3-phosphate -> CoA + 1,2-diisoheptadecanoyl-sn-glycerol 3-phosphate | cytoplasm | 2.3.1.51 | COBRAProtein493 or COBRAProtein492 | -
isoheptadecanoyl-Diacylglycerol kinase | ATP + 1,2-Diisoheptadecanoyl-sn-glycerol <-> ADP + 1,2-diisoheptadecanoyl-sn-glycerol 3-phosphate | cytoplasm | 2.7.1.107 | COBRAProtein501 | -
isopentadecanoyl-glycerol-3-phosphate O-acyltransferase | sn-Glycerol3-phosphate + fa3coa -> CoA + 1-isopentadecanoyl-sn-glycerol 3-phosphate | cytoplasm | 2.3.1.15 | COBRAProtein490 or COBRAProtein489 or COBRAProtein491 | -
isopentadecanoyl-1-acylglycerol-3-phosphate O-acyltransferase | fa3coa + 1-isopentadecanoyl-sn-glycerol 3-phosphate -> CoA + 1,2-diisopentadecanoyl-sn-glycerol 3-phosphate | cytoplasm | 2.3.1.51 | COBRAProtein493 or COBRAProtein492 | -
isopentadecanoyl-Diacylglycerol kinase | ATP + 1,2-Diisopentadecanoyl-sn-glycerol <-> ADP + 1,2-diisopentadecanoyl-sn-glycerol 3-phosphate | cytoplasm | 2.7.1.107 | COBRAProtein501 | -
anteisoheptadecanoyl-glycerol-3-phosphate O-acyltransferase | sn-Glycerol3-phosphate + fa12coa -> CoA + 1-anteisoheptadecanoyl-sn-glycerol 3-phosphate | cytoplasm | 2.3.1.15 | COBRAProtein490 or COBRAProtein489 or COBRAProtein491 | -
anteisoheptadecanoyl-1-acylglycerol-3-phosphate O-acyltransferase | fa12coa + 1-anteisoheptadecanoyl-sn-glycerol 3-phosphate -> CoA + 1,2-dianteisoheptadecanoyl-sn-glycerol 3-phosphate | cytoplasm | 2.3.1.51 | COBRAProtein493 or COBRAProtein492 | -
anteisoheptadecanoyl-Diacylglycerol kinase | ATP + 1,2-Dianteisoheptadecanoyl-sn-glycerol <-> ADP + 1,2-dianteisoheptadecanoyl-sn-glycerol 3-phosphate | cytoplasm | 2.7.1.107 | COBRAProtein501 | -
anteisopentadecanoyl-glycerol-3-phosphate O-acyltransferase | sn-Glycerol3-phosphate + fa4coa -> CoA + 1-anteisopentadecanoyl-sn-glycerol 3-phosphate | cytoplasm | 2.3.1.15 | COBRAProtein490 or COBRAProtein489 or COBRAProtein491 | -
anteisopentadecanoyl-1-acylglycerol-3-phosphate O-acyltransferase | fa4coa + 1-anteisopentadecanoyl-sn-glycerol 3-phosphate -> CoA + 1,2-dianteisopentadecanoyl-sn-glycerol 3-phosphate | cytoplasm | 2.3.1.51 | COBRAProtein493 or COBRAProtein492 | -
anteisopentadecanoyl-Diacylglycerol kinase | ATP + 1,2-Dianteisopentadecanoyl-sn-glycerol <-> ADP + 1,2-dianteisopentadecanoyl-sn-glycerol 3-phosphate | cytoplasm | 2.7.1.107 | COBRAProtein501 | -
4-methyl-trans-pent-2-enoyl-ACP:NADP+ oxidoreductase (A-specific) | H+ + NADPH + 4-methyl-3-oxo-pentanoyl-ACP <-> NADP+ + 4-methyl-3-hydroxy-pentanoyl-ACP | cytoplasm | 1.1.1.0 | COBRAProtein1086 | -
4-methyl-pentanoyl-ACP:malonyl-[acyl-carrier-protein] C-acyltransferase (decarboxylating) | 4-methyl-3-hydroxy-pentanoyl-ACP <-> H2O + 4-methyl-trans-pent-2-enoyl-ACP | cytoplasm | 4.2.1.0 | COBRAProtein1087 | -
8-methyl-trans-non-2-enoyl-ACP:NAD+ oxidoreductase (A-specific) | NADH + H+ + 4-methyl-trans-pent-2-enoyl-ACP -> NAD+ + 4-methyl-pentanoyl-ACP | cytoplasm | 1.3.1.0 | COBRAProtein1089 | -
6-methyl-3-hydroxy-heptanoyl-ACP hydro-lyase | H+ + Malonyl-[ACP] + 4-methyl-pentanoyl-ACP -> CO2 + Acyl-carrierprotein + 6-methyl-3-oxo-heptanoyl-ACP | cytoplasm | 2.3.1.179 | COBRAProtein565 | -
6-methyl-trans-hept-2-enoyl-ACP:NADP+ oxidoreductase (A-specific) | H+ + NADPH + 6-methyl-3-oxo-heptanoyl-ACP <-> NADP+ + 6-methyl-3-hydroxy-heptanoyl-ACP | cytoplasm | 1.1.1.0 | COBRAProtein1086 | -
6-methyl-heptanoyl-ACP:malonyl-[acyl-carrier-protein] C-acyltransferase (decarboxylating) | 6-methyl-3-hydroxy-heptanoyl-ACP <-> H2O + 6-methyl-trans-hept-2-enoyl-ACP | cytoplasm | 4.2.1.0 | COBRAProtein1087 | -
12-methyl-trans-tridec-2-enoyl-ACP:NAD+ oxidoreductase (A-specific) | NADH + H+ + 6-methyl-trans-hept-2-enoyl-ACP -> NAD+ + 6-methyl-heptanoyl-ACP | cytoplasm | 1.3.1.0 | COBRAProtein1089 | -
8-methyl-3-hydroxy-nonanoyl-ACP hydro-lyase | H+ + Malonyl-[ACP] + 6-methyl-heptanoyl-ACP -> CO2 + Acyl-carrierprotein + 8-methyl-3-oxo-nonanoyl-ACP | cytoplasm | 2.3.1.179 | COBRAProtein565 | -
8-methyl-trans-non-2-enoyl-ACP:NADP+ oxidoreductase (A-specific) | H+ + NADPH + 8-methyl-3-oxo-nonanoyl-ACP <-> NADP+ + 8-methyl-3-hydroxy-nonanoyl-ACP | cytoplasm | 1.1.1.0 | COBRAProtein1086 | -
8-methyl-nonanoyl-ACP:malonyl-[acyl-carrier-protein] C-acyltransferase (decarboxylating) | 8-methyl-3-hydroxy-nonanoyl-ACP <-> H2O + 8-methyl-trans-non-2-enoyl-ACP | cytoplasm | 4.2.1.0 | COBRAProtein1087 | -
14-methyl-trans-pentadec-2-enoyl-ACP:NAD+ oxidoreductase (A-specific) | NADH + H+ + 8-methyl-trans-non-2-enoyl-ACP -> NAD+ + 8-methyl-nonanoyl-ACP | cytoplasm | 1.3.1.0 | COBRAProtein1089 | -
10-methyl-3-hydroxy-undecanoyl-ACP hydro-lyase | H+ + Malonyl-[ACP] + 8-methyl-nonanoyl-ACP -> CO2 + Acyl-carrierprotein + 10-methyl-3-oxo-undecanoyl-ACP | cytoplasm | 2.3.1.179 | COBRAProtein565 | -
10-methyl-trans-undec-2-enoyl-ACP:NADP+ oxidoreductase (A-specific) | H+ + NADPH + 10-methyl-3-oxo-undecanoyl-ACP <-> NADP+ + 10-methyl-3-hydroxy-undecanoyl-ACP | cytoplasm | 1.1.1.0 | COBRAProtein1086 | -
10-methyl-undecanoyl-ACP:malonyl-[acyl-carrier-protein] C-acyltransferase (decarboxylating) | 10-methyl-3-hydroxy-undecanoyl-ACP <-> H2O + 10-methyl-trans-undec-2-enoyl-ACP | cytoplasm | 4.2.1.0 | COBRAProtein1087 | -
10-methyl-trans-undec-2-enoyl-ACP:NADP+ oxidoreductase (A-specific) | NADH + H+ + 10-methyl-trans-undec-2-enoyl-ACP -> NAD+ + 10-methyl-undecanoyl-ACP | cytoplasm | 1.3.1.0 | COBRAProtein1088 | -
12-methyl-3-hydroxy-tridecanoyl-ACP hydro-lyase | H+ + Malonyl-[ACP] + 10-methyl-undecanoyl-ACP -> CO2 + Acyl-carrierprotein + 12-methyl-3-oxo-tridecanoyl-ACP | cytoplasm | 2.3.1.179 | COBRAProtein565 | -
12-methyl-trans-tridec-2-enoyl-ACP:NADP+ oxidoreductase (A-specific) | H+ + NADPH + 12-methyl-3-oxo-tridecanoyl-ACP <-> NADP+ + 12-methyl-3-hydroxy-tridecanoyl-ACP | cytoplasm | 1.1.1.0 | COBRAProtein1086 | -
12-methyl-tridecanoyl-ACP:malonyl-[acyl-carrier-protein] C-acyltransferase (decarboxylating) | 12-methyl-3-hydroxy-tridecanoyl-ACP <-> H2O + 12-methyl-trans-tridec-2-enoyl-ACP | cytoplasm | 4.2.1.0 | COBRAProtein1087 | -
12-methyl-tetra-decanoyl-ACP:[acyl-carrier-protein] transferase | NADH + H+ + 12-methyl-trans-tridec-2-enoyl-ACP -> NAD+ + 12-methyl-tridecanoyl-ACP | cytoplasm | 1.3.1.0 | COBRAProtein1089 | -
14-methyl-3-hydroxy-pentadecanoyl-ACP hydro-lyase | H+ + Malonyl-[ACP] + 12-methyl-tridecanoyl-ACP -> CO2 + Acyl-carrierprotein + 14-methyl-3-oxo-pentadecanoyl-ACP | cytoplasm | 2.3.1.179 | COBRAProtein565 | -
14-methyl-trans-pentadec-2-enoyl-ACP:NADP+ oxidoreductase (A-specific) | H+ + NADPH + 14-methyl-3-oxo-pentadecanoyl-ACP <-> NADP+ + 14-methyl-3-hydroxy-pentadecanoyl-ACP | cytoplasm | 1.1.1.0 | COBRAProtein1086 | -
4-methyl-trans-hex-2-enoyl-ACP:NAD+ oxidoreductase (A-specific) | 14-methyl-3-hydroxy-pentadecanoyl-ACP <-> H2O + 14-methyl-trans-pentadec-2-enoyl-ACP | cytoplasm | 4.2.1.0 | COBRAProtein1087 | -
14-methyl-hexa-decanoyl-ACP:[acyl-carrier-protein] transferase | NADH + H+ + 14-methyl-trans-pentadec-2-enoyl-ACP -> NAD+ + 14-methyl-pentadecanoyl-ACP | cytoplasm | 1.3.1.0 | COBRAProtein1089 | -
5-methyl-trans-hex-2-enoyl-ACP:NADP+ oxidoreductase (A-specific) | H+ + NADPH + 5-methyl-3-oxo-hexanoyl-ACP <-> NADP+ + 5-methyl-3-hydroxy-hexanoyl-ACP | cytoplasm | 1.1.1.0 | COBRAProtein1086 | -
5-methyl-hexanoyl-ACP:malonyl-[acyl-carrier-protein] C-acyltransferase (decarboxylating) | 5-methyl-3-hydroxy-hexanoyl-ACP <-> H2O + 5-methyl-trans-hex-2-enoyl-ACP | cytoplasm | 4.2.1.0 | COBRAProtein1087 | -
9-methyl-trans-dec-2-enoyl-ACP:NAD+ oxidoreductase (A-specific) | NADH + H+ + 5-methyl-trans-hex-2-enoyl-ACP -> NAD+ + 5-methyl-hexanoyl-ACP | cytoplasm | 1.3.1.0 | COBRAProtein1089 | -
7-methyl-3-hydroxy-octanoyl-ACP hydro-lyase | H+ + Malonyl-[ACP] + 5-methyl-hexanoyl-ACP -> CO2 + Acyl-carrierprotein + 7-methyl-3-oxo-octanoyl-ACP | cytoplasm | 2.3.1.179 | COBRAProtein565 | -
7-methyl-trans-oct-2-enoyl-ACP:NADP+ oxidoreductase (A-specific) | H+ + NADPH + 7-methyl-3-oxo-octanoyl-ACP <-> NADP+ + 7-methyl-3-hydroxy-octanoyl-ACP | cytoplasm | 1.1.1.0 | COBRAProtein1086 | -
7-methyl-octanoyl-ACP:malonyl-[acyl-carrier-protein] C-acyltransferase (decarboxylating) | 7-methyl-3-hydroxy-octanoyl-ACP <-> H2O + 7-methyl-trans-oct-2-enoyl-ACP | cytoplasm | 4.2.1.0 | COBRAProtein1087 | -
11-methyl-trans-dodec-2-enoyl-ACP:NAD+ oxidoreductase (A-specific) | NADH + H+ + 7-methyl-trans-oct-2-enoyl-ACP -> NAD+ + 7-methyl-octanoyl-ACP | cytoplasm | 1.3.1.0 | COBRAProtein1089 | -
9-methyl-3-hydroxy-decanoyl-ACP hydro-lyase | H+ + Malonyl-[ACP] + 7-methyl-octanoyl-ACP -> CO2 + Acyl-carrierprotein + 9-methyl-3-oxo-decanoyl-ACP | cytoplasm | 2.3.1.179 | COBRAProtein565 | -
9-methyl-trans-dec-2-enoyl-ACP:NADP+ oxidoreductase (A-specific) | H+ + NADPH + 9-methyl-3-oxo-decanoyl-ACP <-> NADP+ + 9-methyl-3-hydroxy-decanoyl-ACP | cytoplasm | 1.1.1.0 | COBRAProtein1086 | -
9-methyl-decanoyl-ACP:malonyl-[acyl-carrier-protein] C-acyltransferase (decarboxylating) | 9-methyl-3-hydroxy-decanoyl-ACP <-> H2O + 9-methyl-trans-dec-2-enoyl-ACP | cytoplasm | 4.2.1.0 | COBRAProtein1087 | -
13-methyl-trans-tetra-dec-2-enoyl-ACP:NAD+ oxidoreductase (A-specific) | NADH + H+ + 9-methyl-trans-dec-2-enoyl-ACP -> NAD+ + 9-methyl-decanoyl-ACP | cytoplasm | 1.3.1.0 | COBRAProtein1089 | -
11-methyl-3-hydroxy-dodecanoyl-ACP hydro-lyase | H+ + Malonyl-[ACP] + 9-methyl-decanoyl-ACP -> CO2 + Acyl-carrierprotein + 11-methyl-3-oxo-dodecanoyl-ACP | cytoplasm | 2.3.1.179 | COBRAProtein565 | -
11-methyl-trans-dodec-2-enoyl-ACP:NADP+ oxidoreductase (A-specific) | H+ + NADPH + 11-methyl-3-oxo-dodecanoyl-ACP <-> NADP+ + 11-methyl-3-hydroxy-dodecanoyl-ACP | cytoplasm | 1.1.1.0 | COBRAProtein1086 | -
11-methyl-dodecanoyl-ACP:malonyl-[acyl-carrier-protein] C-acyltransferase (decarboxylating) | 11-methyl-3-hydroxy-dodecanoyl-ACP <-> H2O + 11-methyl-trans-dodec-2-enoyl-ACP | cytoplasm | 4.2.1.0 | COBRAProtein1087 | -
15-methyl-trans-hexa-dec-2-enoyl-ACP:NAD+ oxidoreductase (A-specific) | NADH + H+ + 11-methyl-trans-dodec-2-enoyl-ACP -> NAD+ + 11-methyl-dodecanoyl-ACP | cytoplasm | 1.3.1.0 | COBRAProtein1089 | -
13-methyl-3-hydroxy-tetra-decanoyl-ACP hydro-lyase | H+ + Malonyl-[ACP] + 11-methyl-dodecanoyl-ACP -> CO2 + Acyl-carrierprotein + 13-methyl-3-oxo-tetra-decanoyl-ACP | cytoplasm | 2.3.1.179 | COBRAProtein565 | -
13-methyl-trans-tetra-dec-2-enoyl-ACP:NADP+ oxidoreductase (A-specific) | H+ + NADPH + 13-methyl-3-oxo-tetra-decanoyl-ACP <-> NADP+ + 13-methyl-3-hydroxy-tetra-decanoyl-ACP | cytoplasm | 1.1.1.0 | COBRAProtein1086 | -
13-methyl-tetra-decanoyl-ACP:malonyl-[acyl-carrier-protein] C-acyltransferase (decarboxylating) | 13-methyl-3-hydroxy-tetra-decanoyl-ACP <-> H2O + 13-methyl-trans-tetra-dec-2-enoyl-ACP | cytoplasm | 4.2.1.0 | COBRAProtein1087 | -
4-methyl-trans-pent-2-enoyl-ACP:NAD+ oxidoreductase (A-specific) | NADH + H+ + 13-methyl-trans-tetra-dec-2-enoyl-ACP -> NAD+ + 13-methyl-tetra-decanoyl-ACP | cytoplasm | 1.3.1.0 | COBRAProtein1089 | -
15-methyl-3-hydroxy-hexa-decanoyl-ACP hydro-lyase | H+ + Malonyl-[ACP] + 13-methyl-tetra-decanoyl-ACP -> CO2 + Acyl-carrierprotein + 15-methyl-3-oxo-hexa-decanoyl-ACP | cytoplasm | 2.3.1.179 | COBRAProtein565 | -
15-methyl-trans-hexa-dec-2-enoyl-ACP:NADP+ oxidoreductase (A-specific) | H+ + NADPH + 15-methyl-3-oxo-hexa-decanoyl-ACP <-> NADP+ + 15-methyl-3-hydroxy-hexa-decanoyl-ACP | cytoplasm | 1.1.1.0 | COBRAProtein1086 | -
2-methylpropionyl-CoA:[acyl-carrier-protein] transferase | 15-methyl-3-hydroxy-hexa-decanoyl-ACP <-> H2O + 15-methyl-trans-hexa-dec-2-enoyl-ACP | cytoplasm | 4.2.1.0 | COBRAProtein1087 | -
6-methyl-trans-hept-2-enoyl-ACP:NAD+ oxidoreductase (A-specific) | NADH + H+ + 15-methyl-trans-hexa-dec-2-enoyl-ACP -> NAD+ + 15-methyl-hexa-decanoyl-ACP | cytoplasm | 1.3.1.0 | COBRAProtein1089 | -
(3R)-3-Hydroxydodecanoyl-[acyl-carrier-protein]:NADP+ oxidoreductase|3-oxoacyl-[acyl-carrier-protein] reductase (n-C12:0)|3oxoacyl-acp reductase (c12:0) | NADP+ + (3R)-3-Hydroxybutanoyl-[acyl-carrierprotein] <-> H+ + NADPH + Acetoacetyl-[acp] | cytoplasm | 1.1.1.100 | COBRAProtein566 or COBRAProtein567 or COBRAProtein568 or COBRAProtein569 or COBRAProtein570 or COBRAProtein571 or COBRAProtein572 or COBRAProtein573 or COBRAProtein574 or COBRAProtein575 | -
3-oxoacyl-[acyl-carrier-protein] reductase | H+ + NADPH + 3-Ketoglutaryl-[acp]methylester -> NADP+ + 3-Hydroxyglutaryl-[acp]methylester | cytoplasm | 1.1.1.100 | COBRAProtein566 or COBRAProtein567 or COBRAProtein568 or COBRAProtein569 or COBRAProtein570 or COBRAProtein571 or COBRAProtein572 or COBRAProtein573 or COBRAProtein574 or COBRAProtein575 | -
3-hydroxyacyl-[acyl-carrier-protein] dehydratase | 3-Hydroxyglutaryl-[acp]methylester -> H2O + Enoylglutaryl-[acp]methylester | cytoplasm | 4.2.1.59 | COBRAProtein576 | -
enoyl-[acyl-carrier-protein] reductase (NADPH, Si-specific) | H+ + NADPH + Enoylglutaryl-[acp]methylester -> NADP+ + Glutaryl-[acyl-carrierprotein]methylester | cytoplasm | 1.3.1.10 | COBRAProtein577 | -
beta-ketoacyl-[acyl-carrier-protein] synthase II | Malonyl-[ACP] + Glutaryl-[acyl-carrierprotein]methylester -> CO2 + Acyl-carrierprotein + 3-Ketopimeloyl-[acp]methylester | cytoplasm | 2.3.1.179 | COBRAProtein565 | -
3-oxoacyl-[acyl-carrier-protein] reductase | H+ + NADPH + 3-Ketopimeloyl-[acp]methylester -> NADP+ + 3-Hydroxypimeloyl-[acp]methylester | cytoplasm | 1.1.1.100 | COBRAProtein566 or COBRAProtein567 or COBRAProtein568 or COBRAProtein569 or COBRAProtein570 or COBRAProtein571 or COBRAProtein572 or COBRAProtein573 or COBRAProtein574 or COBRAProtein575 | -
3-hydroxyacyl-[acyl-carrier-protein] dehydratase | 3-Hydroxypimeloyl-[acp]methylester -> H2O + Enoylpimeloyl-[acp]methylester | cytoplasm | 4.2.1.59 | COBRAProtein576 | -
enoyl-[acyl-carrier-protein] reductase (NADPH, Si-specific) | H+ + NADPH + Enoylpimeloyl-[acp]methylester -> NADP+ + Pimeloyl-[acyl-carrierprotein]methylester | cytoplasm | 1.3.1.10 | COBRAProtein577 | -
trans-Octodec-2-enoyl-ACP hydro-lyase | H+ + Malonyl-[ACP] + hexadecanoyl-acp -> CO2 + Acyl-carrierprotein + 3-Oxooctodecanoyl-ACP | cytoplasm | 2.3.1.179 | COBRAProtein565 | -
Octodecanoyl-ACP:NADP+ oxidoreductase (A-specific) | H+ + NADPH + 3-Oxooctodecanoyl-ACP <-> NADP+ + 3-Hydroxyoctodecanoyl-ACP | cytoplasm | 1.1.1.0 | COBRAProtein1086 | -
trans-Octodec-2-enoyl-ACP:NAD+ oxidoreductase (A-specific) | 3-Hydroxyoctodecanoyl-ACP <-> H2O + trans-Octodec-2-enoyl-ACP | cytoplasm | 4.2.1.0 | - | -
nicotinate phosphoribosyltransferase | NADH + H+ + trans-Octodec-2-enoyl-ACP -> NAD+ + Octodecanoyl-ACP | cytoplasm | 1.3.1.0 | COBRAProtein551 | -
Tetradecanoyl-[acyl-carrier protein]:malonyl-[acyl-carrier-protein]|C-acyltransferase (decarboxylating)|3-oxoacyl-[acyl-carrier-protein] synthase (n-C16:0)|3oxoacyl-acp synthase (c16:0) | H+ + Malonyl-[ACP] + octanoyl-[acyl-carrierprotein] -> CO2 + Acyl-carrierprotein + 3-Oxodecanoyl-[acp] | cytoplasm | 2.3.1.179, 2.3.1.180 | COBRAProtein472 or COBRAProtein473 or COBRAProtein565 | -
(3R)-3-Hydroxybutanoyl-[acyl-carrier protein]:NADP+ oxidoreductase|3oxoacyl-acp reductase (c4:0) | NADP+ + (3R)-3-Hydroxydecanoyl-[acyl-carrierprotein] <-> H+ + NADPH + 3-Oxodecanoyl-[acp] | cytoplasm | 1.1.1.100 | COBRAProtein566 or COBRAProtein567 or COBRAProtein568 or COBRAProtein569 or COBRAProtein570 or COBRAProtein571 or COBRAProtein572 or COBRAProtein573 or COBRAProtein574 or COBRAProtein575 | -
dodecanoyl-[acyl-carrier-protein]:malonyl-[acyl-carrier-protein]|C-acyltransferase (decarboxylating)|3-oxoacyl-[acyl-carrier-protein] synthase (n-C14:0)|3oxoacyl-acp synthase (c14:0) | H+ + Malonyl-[ACP] + Tetradecanoyl-[acp] -> CO2 + Acyl-carrierprotein + 3-Oxohexadecanoyl-[acp] | cytoplasm | 2.3.1.179, 2.3.1.180 | COBRAProtein565 | -
(3R)-3-Hydroxyhexanoyl-[acyl-carrier-protein]:NADP+ oxidoreductase|3-oxoacyl-[acyl-carrier-protein] reductase (n-C6:0)|3oxoacyl-acp reductase (c6:0) | NADP+ + (3R)-3-Hydroxypalmitoyl-[acyl-carrierprotein] <-> H+ + NADPH + 3-Oxohexadecanoyl-[acp] | cytoplasm | 1.1.1.100 | COBRAProtein566 or COBRAProtein567 or COBRAProtein568 or COBRAProtein569 or COBRAProtein570 or COBRAProtein571 or COBRAProtein572 or COBRAProtein573 or COBRAProtein574 or COBRAProtein575 | -
butyryl-[acyl-carrier protein]:malonyl-[acyl-carrier-protein]|C-acyltransferase (decarboxylating)|3-oxoacyl-[acyl-carrier-protein] synthase (n-C6:0)|3oxoacyl-acp synthase (c6:0) | H+ + Malonyl-[ACP] + Dodecanoyl-[acyl-carrierprotein] -> CO2 + Acyl-carrierprotein + 3-Oxotetradecanoyl-[acp] | cytoplasm | 2.3.1.179, 2.3.1.180 | COBRAProtein565 | -
Octanoyl-[acyl-carrier protein]:malonyl-[acyl-carrier-protein]|C-acyltransferase (decarboxylating)|3-oxoacyl-[acyl-carrier-protein] synthase (n-C10:0)|3oxoacyl-acp synthase (c10:0) | NADP+ + (3R)-3-Hydroxytetradecanoyl-[acyl-carrierprotein] <-> H+ + NADPH + 3-Oxotetradecanoyl-[acp] | cytoplasm | 1.1.1.100 | COBRAProtein566 or COBRAProtein567 or COBRAProtein568 or COBRAProtein569 or COBRAProtein570 or COBRAProtein571 or COBRAProtein572 or COBRAProtein573 or COBRAProtein574 or COBRAProtein575 | -
Acyl-[acyl-carrier-protein]:malonyl-[acyl-carrier-protein]|C-acyltransferase (decarboxylating)|beta-ketoacyl-ACP synthase|b-ketoacyl synthase|KAS14|beta-ketoacyl-ACPsynthase|3oxoacyl-acp synthase (c4:0) | H+ + Malonyl-[ACP] + Butyryl-[acp] -> CO2 + Acyl-carrierprotein + 3-Oxohexanoyl-[acp] | cytoplasm | 2.3.1.179, 2.3.1.180 | COBRAProtein565 | -
(3R)-3-Hydroxydecanoyl-[acyl-carrier-protein]:NADP+ oxidoreductase|3-oxoacyl-[acyl-carrier-protein] reductase (n-C10:0)|3oxoacyl-acp reductase (c10:0) | NADP+ + (R)-3-Hydroxyhexanoyl-[acp] <-> H+ + NADPH + 3-Oxohexanoyl-[acp] | cytoplasm | 1.1.1.100 | COBRAProtein566 or COBRAProtein567 or COBRAProtein568 or COBRAProtein569 or COBRAProtein570 or COBRAProtein571 or COBRAProtein572 or COBRAProtein573 or COBRAProtein574 or COBRAProtein575 | -
acetyl-CoA:[acyl-carrier-protein] S-acetyltransferase|Acetyl-CoA ACP transacylase|Acetyl-CoA ACP transacylase, mitochondrial|ACOATA|Acetyl-CoAACPtransacylase | H+ + Malonyl-[ACP] + Decanoyl-[acp] -> CO2 + Acyl-carrierprotein + 3-Oxododecanoyl-[acp] | cytoplasm | 2.3.1.179, 2.3.1.180 | COBRAProtein565 | -
(3R)-3-Hydroxyoctanoyl-[acyl-carrier-protein]:NADP+ oxidoreductase|3-oxoacyl-[acyl-carrier-protein] reductase (n-C8:0)|3oxoacyl-acp reductase (c8:0) | NADP+ + (R)-3-Hydroxydodecanoyl-[acp] <-> H+ + NADPH + 3-Oxododecanoyl-[acp] | cytoplasm | 1.1.1.100 | COBRAProtein566 or COBRAProtein567 or COBRAProtein568 or COBRAProtein569 or COBRAProtein570 or COBRAProtein571 or COBRAProtein572 or COBRAProtein573 or COBRAProtein574 or COBRAProtein575 | -
Tetradecanoyl-[acyl-carrier protein]:malonyl-CoA|C-acyltransferase(decarboxylating, oxoacyl- and enoyl-reducing and|thioester-hydrolysing)|enoyl-[acyl-carrier-protein] reductase (NADPH) (n-C14:0) | H+ + Malonyl-[ACP] + Hexanoyl-[acp] -> CO2 + Acyl-carrierprotein + 3-Oxooctanoyl-[acp] | cytoplasm | 2.3.1.179, 2.3.1.180 | COBRAProtein565 | -
(3R)-3-Hydroxytetradecanoyl-[acyl-carrier-protein]:NADP+|oxidoreductase|3-oxoacyl-[acyl-carrier-protein] reductase (n-C14:0)|3oxoacyl-acp reductase (c14:0) | NADP+ + (3R)-3-Hydroxyoctanoyl-[acyl-carrierprotein] <-> H+ + NADPH + 3-Oxooctanoyl-[acp] | cytoplasm | 1.1.1.100 | COBRAProtein566 or COBRAProtein567 or COBRAProtein568 or COBRAProtein569 or COBRAProtein570 or COBRAProtein571 or COBRAProtein572 or COBRAProtein573 or COBRAProtein574 or COBRAProtein575 | -
3-Oxooctodecanoyl-ACP:malonyl-[acyl-carrier-protein] C-acyltransferase (decarboxylating) | H+ + Malonyl-[ACP] + Hexadecanoyl-[acp] -> CO2 + Acyl-carrierprotein + 3-Oxooctodecanoyl-ACP | cytoplasm | 2.3.1.0 | COBRAProtein565 | -
phosphate ABC transporter permease protein | H2O [cytoplasm] + ATP [cytoplasm] + Orthophosphate_e [extracellular] -> H+ [cytoplasm] + ADP [cytoplasm] + 2 Orthophosphate [cytoplasm] | several | - | COBRAProtein848 or (COBRAProtein849 and COBRAProtein850 and COBRAProtein851) | -
NADH dehydrogenase (menaquinone-8 & 0 protons) | NADH + H+ + Menaquinone8 -> NAD+ + Menaquinol8 | cytoplasm | 1.6.5.2 | COBRAProtein425 or COBRAProtein426 | -
heptaprenyl diphosphate synthase | trans,trans-Farnesyldiphosphate + 4 Isopentenyldiphosphate -> 4 Diphosphate + all-trans-Heptaprenyldiphosphate | cytoplasm | 2.5.1.30 | COBRAProtein1012 or COBRAProtein1011 | -
isocitrate lyase | Isocitrate -> Succinate + Glyoxylate | cytoplasm | 4.1.3.1 | COBRAProtein375 | -
propionyl-CoA carboxylase | ATP + HCO3- + Propanoyl-CoA -> H+ + ADP + Orthophosphate + (S)-Methylmalonyl-CoA | cytoplasm | 6.4.1.3 | COBRAProtein116 | -
(R)-2-Methyl-3-oxopropanoyl-CoA 2-epimerase | (S)-Methylmalonyl-CoA <-> (R)-Methylmalonyl-CoA | cytoplasm | 5.1.99.1 | COBRAProtein117 | -
acyl-CoA dehydrogenase | Propanoyl-CoA + FAD -> FADH2 + Propenoyl-CoA | cytoplasm | 1.3.8.7 | COBRAProtein109 | -
enoyl-CoA hydratase | H2O + Propenoyl-CoA <-> L-Glutamate5-semialdehyde | cytoplasm | 4.2.1.17 | COBRAProtein110 | -
phosphate acetyltransferase (pta) | Orthophosphate + Propanoyl-CoA <-> CoA + Propanoylphosphate | cytoplasm | 2.3.1.8 | COBRAProtein368 | -
acetate kinase | ADP + Propanoylphosphate <-> ATP + Propanoate | cytoplasm | 2.7.2.1 | COBRAProtein369 | -
acetate---CoA ligase | ATP + Propanoate -> Diphosphate + Propionyladenylate | cytoplasm | 6.2.1.1 | COBRAProtein261 or COBRAProtein260 | -
acetate---CoA ligase | CoA + Propionyladenylate -> AMP + Propanoyl-CoA | cytoplasm | 6.2.1.1 | COBRAProtein261 or COBRAProtein260 | 17086410, 13664899, 193830, 1149184, 3114237
malonate-semialdehyde dehydrogenase (acetylating) / methylmalonate-semialdehyde dehydrogenase | NAD+ + CoA + (S)-Methylmalonatesemialdehyde -> NADH + H+ + (R)-Methylmalonyl-CoA | cytoplasm | 1.2.1.18 | COBRAProtein115 or COBRAProtein113 or COBRAProtein114 | -
trans,trans-Farnesyl-diphosphate:isopentenyl-diphosphate|farnesyltranstransferase | NAD+ + 3-Hydroxy-2-methylpropanoate <-> NADH + H+ + 2-Methyl-3-oxopropanoate | cytoplasm | 1.1.1.31 | - | -
malonate-semialdehyde dehydrogenase (acetylating) / methylmalonate-semialdehyde dehydrogenase | NAD+ + CoA + 2-Methyl-3-oxopropanoate -> NADH + CO2 + Propanoyl-CoA | cytoplasm | 1.2.1.27 | COBRAProtein115 or COBRAProtein113 or COBRAProtein114 | -
isobutyryl-CoA mutase | Isobutyryl-CoA <-> Butanoyl-CoA | cytoplasm | 5.4.99.13 | COBRAProtein1111 | -
acyl-CoA dehydrogenase | Butanoyl-CoA + FAD -> FADH2 + Crotonoyl-CoA | cytoplasm | 1.3.8.7 | COBRAProtein109 | -
3-methyl-2-oxobutanoate dehydrogenase (2-methylpropanoyl-transferring) | 3-Methyl-2-oxobutanoicacid + Thiamindiphosphate -> CO2 + 2-Methyl-1-hydroxypropyl-ThPP | cytoplasm | 1.2.4.4 | COBRAProtein1053 or COBRAProtein1054 | -
3-methyl-2-oxobutanoate dehydrogenase (2-methylpropanoyl-transferring) | 4-Methyl-2-oxopentanoate + Thiamindiphosphate -> CO2 + 3-Methyl-1-hydroxybutyl-ThPP | cytoplasm | 1.2.4.4 | COBRAProtein1053 or COBRAProtein1054 | -
3-methyl-2-oxobutanoate dehydrogenase (2-methylpropanoyl-transferring) | EnzymeN6-(lipoyl)lysine + 3-Methyl-1-hydroxybutyl-ThPP -> Thiamindiphosphate + [Dihydrolipoyllysine-residue(2-methylpropanoyl)transferase]S-(3-methylbutanoyl)dihydrolipoyllysine | cytoplasm | 1.2.4.4 | COBRAProtein1053 or COBRAProtein1054 | -
dihydrolipoyllysine-residue acetyltransferase | CoA + [Dihydrolipoyllysine-residue(2-methylpropanoyl)transferase]S-(3-methylbutanoyl)dihydrolipoyllysine -> 3-Methylbutanoyl-CoA + EnzymeN6-(dihydrolipoyl)lysine | cytoplasm | 2.3.1.168 | COBRAProtein1063 | -
acyl-CoA dehydrogenase | FAD + 3-Methylbutanoyl-CoA -> FADH2 + 3-Methylcrotonyl-CoA | cytoplasm | 1.3.8.7 | COBRAProtein109 | -
acyl-CoA dehydrogenase | O2 + 2 (S)-2-Methylbutanoyl-CoA -> 2 H2O + 2 2-Methylbut-2-enoyl-CoA | cytoplasm | 1.3.8.7 | COBRAProtein109 | -
enoyl-CoA hydratase | H2O + 2-Methylbut-2-enoyl-CoA <-> (2S,3S)-3-Hydroxy-2-methylbutanoyl-CoA | cytoplasm | 4.2.1.17 | COBRAProtein110 | -
3-hydroxyacyl-CoA dehydrogenase | NAD+ + (2S,3S)-3-Hydroxy-2-methylbutanoyl-CoA <-> NADH + H+ + 2-Methylacetoacetyl-CoA | cytoplasm | 1.1.1.35 | COBRAProtein111 | 6420390, 7764969
(S)-2-methylbutanoyl-CoA:acceptor 2,3-oxidoreductase|acyl-CoA dehydrogenase 2-Methyl-butanoyl-CoA | 2-Methylbutanoyl-CoA <-> 2-Methylbut-2-enoyl-CoA | cytoplasm | - | - | -
arylformamidase | H2O + L-Formylkynurenine -> H+ + Formate + L-Kynurenine | cytoplasm | 3.5.1.9 | COBRAProtein1030 | -
L-kynurenine hydrolase | H2O + L-Kynurenine -> L-Alanine + H+ + Anthranilate | cytoplasm | 3.7.1.3 | COBRAProtein205 | -
aminomethyltransferase | H2O + 5,10-Methenyltetrahydrofolate -> H+ + 5-Formyltetrahydrofolate | cytoplasm | 2.1.2.10 | COBRAProtein56 | -
5-formyltetrahydrofolate cyclo-ligase | ATP + 5-Formyltetrahydrofolate -> ADP + Orthophosphate + 5,10-Methenyltetrahydrofolate | cytoplasm | 6.3.3.2 | COBRAProtein598 | -
methylenetetrahydrofolate dehydrogenase (NADP+) / methenyltetrahydrofolate cyclohydrolase | NADPH + 5,10-Methenyltetrahydrofolate <-> NADP+ + 5,10-Methylenetetrahydrofolate | cytoplasm | 1.5.1.5 | COBRAProtein600 | -
5,10-methylenetetrahydrofolate reductase | NADH + H+ + 5,10-Methylenetetrahydrofolate -> NAD+ + 5-Methyltetrahydrofolate | cytoplasm | 1.5.1.20 | COBRAProtein73 | -
formyltetrahydrofolate deformylase | H2O + 10-Formyltetrahydrofolate -> H+ + Tetrahydrofolate + Formate | cytoplasm | 3.5.1.10 | COBRAProtein1031 | -
dihydropteroate synthase | 2-Amino-7,8-dihydro-4-hydroxy-6-(diphosphooxymethyl)pteridine + 4-Aminobenzoate -> Diphosphate + Dihydropteroate | cytoplasm | 2.5.1.15 | COBRAProtein593 | -
chorismate hydroxymutase | Chorismate <-> Isochorismate | cytoplasm | 5.4.4.2 | COBRAProtein643 | -
histidinol-phosphatase (PHP family) | H2O + L-Histidinolphosphate -> Orthophosphate + L-Histidinol | cytoplasm | 3.1.3.15 | COBRAProtein173 or COBRAProtein172 or COBRAProtein171 | -
histidinol dehydrogenase (hisD) | 2 NAD+ + H2O + L-Histidinol -> 2 NADH + 3 H+ + L-Histidine | cytoplasm | 1.1.1.23 | COBRAProtein174 | -
leucine dehydrogenase | Ammonia + NADH + H+ + 3-Methyl-2-oxobutanoicacid -> NAD+ + H2O + L-Valine | cytoplasm | 1.4.1.9 | COBRAProtein106 | -
ketol-acid reductoisomerase | H+ + NADPH + (S)-2-Acetolactate <-> NADP+ + (R)-2,3-Dihydroxy-3-methylbutanoate | cytoplasm | 1.1.1.86 | COBRAProtein103 | -
dihydroxy-acid dehydratase II | (R)-2,3-Dihydroxy-3-methylbutanoate -> H2O + 3-Methyl-2-oxobutanoicacid | cytoplasm | 4.2.1.9 | COBRAProtein104 | -
L-serine hydro-lyase | L-Serine -> H2O + 2-Aminoacrylate | cytoplasm | 4.3.1.17 | COBRAProtein50 and COBRAProtein49 | -
succinate-semialdehyde dehydrogenase (NADP) (gabD) | H2O + Succinatesemialdehyde + NADP+ -> 2 H+ + Succinate + NADPH | cytoplasm | 1.2.1.16 | COBRAProtein18 or COBRAProtein17 | -
diaminopimelate epimerase | LL-2,6-Diaminoheptanedioate <-> meso-2,6-Diaminoheptanedioate | cytoplasm | 5.1.1.7 | COBRAProtein125 | -
diaminopimelate decarboxylase | H+ + meso-2,6-Diaminoheptanedioate -> CO2 + L-Lysine | cytoplasm | 4.1.1.20 | COBRAProtein127 or COBRAProtein126 | -
carbamoyl-phosphate synthase (carA:carB) | Ammonia + 2 ATP + HCO3- -> 2 H+ + 2 ADP + Orthophosphate + Carbamoylphosphate | cytoplasm | 6.3.5.5 | (COBRAProtein30 and COBRAProtein29) or (COBRAProtein32 and COBRAProtein31) | 28736, 99144, 6806243
3-aminopropanal:NAD+ oxidoreductase | NAD+ + H2O + 3-Aminopropanal -> NADH + H+ + beta-Alanine | cytoplasm | 1.2.1.3 | COBRAProtein85 or COBRAProtein84 or COBRAProtein83 | -
S-adenosylhomocysteine/5'-methylthioadenosine nucleosidase (mtnN) | H2O + 5-Methylthioadenosine -> Adenine + 5-Methylthio-D-ribose | cytoplasm | 3.2.2.9 | COBRAProtein78 or COBRAProtein77 | -
3-isopropylmalate/(R)-2-methylmalate dehydratase | (R)-2-Methylmalate -> H2O + 2-Methylmaleate | cytoplasm | 4.2.1.35 | COBRAProtein95 and COBRAProtein94 | -
3-isopropylmalate/(R)-2-methylmalate dehydratase | H2O + 2-Methylmaleate -> D-erythro-3-Methylmalate | cytoplasm | 4.2.1.35 | COBRAProtein95 and COBRAProtein94 | -
3-isopropylmalate dehydrogenase | NAD+ + D-erythro-3-Methylmalate -> NADH + CO2 + 2-Oxobutanoate | cytoplasm | 1.1.1.85 | COBRAProtein97 or COBRAProtein96 | -
1-pyrroline-5-carboxylate dehydrogenase (putA) | NAD+ + 2 H2O + L-1-Pyrroline-3-hydroxy-5-carboxylate -> NADH + H+ + L-erythro-4-Hydroxyglutamate | cytoplasm | 1.5.1.12 | COBRAProtein146 or COBRAProtein145 | -
aldehyde dehydrogenase (NAD+) | NAD+ + H2O + 4-Aminobutanal <-> NADH + 2 H+ + 4-Aminobutanoate | cytoplasm | 1.2.1.3 | COBRAProtein85 or COBRAProtein84 or COBRAProtein83 | -
pyrroline-5-carboxylate reductase (proC) / NADP | 2 H+ + NADPH + L-1-Pyrroline-3-hydroxy-5-carboxylate <-> NADP+ + trans-4-Hydroxy-L-proline | cytoplasm | 1.5.1.2 | COBRAProtein156 or COBRAProtein155 or COBRAProtein154 | -

Subsystem: Transporting system